A KEGG organism pathway
Organism: Heterobasidion irregulare (Eukaryotes > Fungi > Basidiomycetes > Agaricomycetes)
The steps and any description are KEGG's general ones. This genome's genes are matched to them by orthology.
Only part of this genome's gene assignments is listed here.

[Reaction sequence 1]
1. beta-D-Glucose 6-phosphate => D-Glucono-1,5-lactone 6-phosphate. beta-D-Glucose 6-phosphate + NADP+ <=> D-Glucono-1,5-lactone 6-phosphate + NADPH + H+ (R02736, EC 1.1.1.363, 1.1.1.49). Catalysed by glucose-6-phosphate 1-dehydrogenase: HETIRDRAFT_449546. Alternatively: beta-D-Glucose 6-phosphate + NAD+ <=> D-Glucono-1,5-lactone 6-phosphate + NADH + H+ (R10907, EC 1.1.1.363). Catalysed by glucose-6-phosphate 1-dehydrogenase: HETIRDRAFT_449546.
2. D-Glucono-1,5-lactone 6-phosphate => 6-Phospho-D-gluconate. D-Glucono-1,5-lactone 6-phosphate + H2O <=> 6-Phospho-D-gluconate (R02035, EC 3.1.1.31). Catalysed by 6-phosphogluconolactonase: HETIRDRAFT_307996.
3. 6-Phospho-D-gluconate => D-Ribulose 5-phosphate. 6-Phospho-D-gluconate + NADP+ <=> D-Ribulose 5-phosphate + CO2 + NADPH + H+ (R01528, EC 1.1.1.44). Catalysed by 6-phosphogluconate dehydrogenase: HETIRDRAFT_145503. Alternatively: 6-Phospho-D-gluconate + NAD+ <=> D-Ribulose 5-phosphate + CO2 + NADH + H+ (R10221, EC 1.1.1.343). Catalysed by 6-phosphogluconate dehydrogenase: HETIRDRAFT_145503.
4. D-Ribulose 5-phosphate <=> D-Xylulose 5-phosphate (R01529, EC 5.1.3.1). Catalysed by ribulose-phosphate 3-epimerase: HETIRDRAFT_469359.
5. From the product of step 3: D-Ribulose 5-phosphate <=> D-Ribose 5-phosphate. D-Ribose 5-phosphate <=> D-Ribulose 5-phosphate (R01056, EC 5.3.1.6). Catalysed by ribose 5-phosphate isomerase A: HETIRDRAFT_56477.
6. D-Ribose 5-phosphate + D-Xylulose 5-phosphate <=> Sedoheptulose 7-phosphate + D-Glyceraldehyde 3-phosphate. Sedoheptulose 7-phosphate + D-Glyceraldehyde 3-phosphate <=> D-Ribose 5-phosphate + D-Xylulose 5-phosphate (R01641, EC 2.2.1.1). Catalysed by transketolase: HETIRDRAFT_379532.
7. Sedoheptulose 7-phosphate + D-Glyceraldehyde 3-phosphate <=> D-Erythrose 4-phosphate + D-Fructose 6-phosphate (R08575, EC 2.2.1.2). Catalysed by transaldolase: HETIRDRAFT_461201, HETIRDRAFT_481526.
8. D-Erythrose 4-phosphate + D-Xylulose 5-phosphate <=> D-Fructose 6-phosphate + D-Glyceraldehyde 3-phosphate. D-Fructose 6-phosphate + D-Glyceraldehyde 3-phosphate <=> D-Erythrose 4-phosphate + D-Xylulose 5-phosphate (R01067, EC 2.2.1.1). Catalysed by transketolase: HETIRDRAFT_379532.
9. D-Fructose 6-phosphate <=> alpha-D-Glucose 6-phosphate. alpha-D-Glucose 6-phosphate <=> D-Fructose 6-phosphate (R13199, EC 5.3.1.9). Catalysed by glucose-6-phosphate isomerase: HETIRDRAFT_157649, HETIRDRAFT_163029, HETIRDRAFT_446210, HETIRDRAFT_453814.
10. alpha-D-Glucose 6-phosphate <=> beta-D-Glucose 6-phosphate (R02739, EC 5.3.1.9). Catalysed by glucose-6-phosphate isomerase: HETIRDRAFT_157649, HETIRDRAFT_163029, HETIRDRAFT_446210, HETIRDRAFT_453814.

[Reaction sequence 2]
1. alpha-D-Glucose => alpha-D-Glucose 6-phosphate. ATP + alpha-D-Glucose <=> ADP + alpha-D-Glucose 6-phosphate (R01786, EC 2.7.1.1). Catalysed by hexokinase: HETIRDRAFT_155537, HETIRDRAFT_389219.
2. alpha-D-Glucose 6-phosphate <=> D-Fructose 6-phosphate. Reaction R13199 (HETIRDRAFT_157649, HETIRDRAFT_163029, HETIRDRAFT_446210, HETIRDRAFT_453814), as in step 9 of reaction sequence 1.
3. D-Fructose 6-phosphate => D-Fructose 1,6-bisphosphate. ATP + D-Fructose 6-phosphate <=> ADP + D-Fructose 1,6-bisphosphate (R00756, EC 2.7.1.11). Catalysed by 6-phosphofructokinase 1: HETIRDRAFT_474195.
4. D-Fructose 1,6-bisphosphate <=> Glycerone phosphate + D-Glyceraldehyde 3-phosphate (R01068, EC 4.1.2.13). Catalysed by fructose-bisphosphate aldolase, class I: HETIRDRAFT_317352; fructose-bisphosphate aldolase, class II: HETIRDRAFT_410210, HETIRDRAFT_453203.
5. Glycerone phosphate <=> D-Glyceraldehyde 3-phosphate. D-Glyceraldehyde 3-phosphate <=> Glycerone phosphate (R01015, EC 5.3.1.1). Catalysed by triosephosphate isomerase (TIM): HETIRDRAFT_461226.
6. D-Glyceraldehyde 3-phosphate <=> 3-Phospho-D-glyceroyl phosphate. D-Glyceraldehyde 3-phosphate + Orthophosphate + NAD+ <=> 3-Phospho-D-glyceroyl phosphate + NADH + H+ (R01061, EC 1.2.1.12). Catalysed by glyceraldehyde 3-phosphate dehydrogenase (phosphorylating): gpd (HETIRDRAFT_419475).
7. 3-Phospho-D-glyceroyl phosphate <=> 3-Phospho-D-glycerate. ATP + 3-Phospho-D-glycerate <=> ADP + 3-Phospho-D-glyceroyl phosphate (R01512, EC 2.7.2.3). Catalysed by phosphoglycerate kinase: HETIRDRAFT_407577.
8. 3-Phospho-D-glycerate <=> 2-Phospho-D-glycerate. 2-Phospho-D-glycerate <=> 3-Phospho-D-glycerate (R01518, EC 5.4.2.11, 5.4.2.12). Catalysed by 2,3-bisphosphoglycerate-independent phosphoglycerate mutase: HETIRDRAFT_30301; 2,3-bisphosphoglycerate-dependent phosphoglycerate mutase: HETIRDRAFT_308843, HETIRDRAFT_427051.
9. 2-Phospho-D-glycerate <=> Phosphoenolpyruvate. 2-Phospho-D-glycerate <=> Phosphoenolpyruvate + H2O (R00658, EC 4.2.1.11). Catalysed by enolase 1/2/3: HETIRDRAFT_406576.
10. Phosphoenolpyruvate => Pyruvate. ATP + Pyruvate <=> ADP + Phosphoenolpyruvate (R00200, EC 2.7.1.40). Catalysed by pyruvate kinase: HETIRDRAFT_407047.

[Reaction sequence 3]
1. Acetyl-CoA + Oxaloacetate <=> Citrate. Citrate + CoA <=> Acetyl-CoA + H2O + Oxaloacetate (R00351, EC 2.3.3.1). Catalysed by citrate synthase: HETIRDRAFT_157258, HETIRDRAFT_450643.
2. Citrate => Isocitrate. Citrate <=> cis-Aconitate + H2O (R01325, EC 4.2.1.3). Catalysed by aconitate hydratase: HETIRDRAFT_386589. Then: Isocitrate <=> cis-Aconitate + H2O (R01900, EC 4.2.1.3). Catalysed by aconitate hydratase: HETIRDRAFT_386589. Alternatively: Citrate <=> Isocitrate (R01324, EC 4.2.1.3). Catalysed by aconitate hydratase: HETIRDRAFT_386589.
3. Isocitrate => 2-Oxoglutarate. Isocitrate + NADP+ <=> Oxalosuccinate + NADPH + H+ (R01899, EC 1.1.1.42). Catalysed by isocitrate dehydrogenase: HETIRDRAFT_127243, HETIRDRAFT_331653, HETIRDRAFT_37241, HETIRDRAFT_416542, HETIRDRAFT_450270, HETIRDRAFT_453158. Then: Oxalosuccinate <=> 2-Oxoglutarate + CO2 (R00268, EC 1.1.1.42). Catalysed by isocitrate dehydrogenase: HETIRDRAFT_127243, HETIRDRAFT_331653, HETIRDRAFT_37241, HETIRDRAFT_416542, HETIRDRAFT_450270, HETIRDRAFT_453158. Alternatively: Isocitrate + NADP+ <=> 2-Oxoglutarate + CO2 + NADPH + H+ (R00267, EC 1.1.1.42). Catalysed by isocitrate dehydrogenase: HETIRDRAFT_127243, HETIRDRAFT_331653, HETIRDRAFT_37241, HETIRDRAFT_416542, HETIRDRAFT_450270, HETIRDRAFT_453158. Alternatively: Isocitrate + NAD+ <=> 2-Oxoglutarate + CO2 + NADH + H+ (R00709, EC 1.1.1.41). Catalysed by isocitrate dehydrogenase (NAD+): HETIRDRAFT_381253, HETIRDRAFT_381306.
4. 2-Oxoglutarate + Enzyme N6-(lipoyl)lysine => [Dihydrolipoyllysine-residue succinyltransferase] S-succinyldihydrolipoyllysine. 2-Oxoglutarate + Thiamin diphosphate <=> 3-Carboxy-1-hydroxypropyl-ThPP + CO2 (R00621, EC 1.2.4.2). Catalysed by 2-oxoglutarate dehydrogenase E1 component: HETIRDRAFT_434486. Then: 3-Carboxy-1-hydroxypropyl-ThPP + Enzyme N6-(lipoyl)lysine <=> [Dihydrolipoyllysine-residue succinyltransferase] S-succinyldihydrolipoyllysine + Thiamin diphosphate (R03316, EC 1.2.4.2). Catalysed by 2-oxoglutarate dehydrogenase E1 component: HETIRDRAFT_434486. Alternatively: 2-Oxoglutarate + Enzyme N6-(lipoyl)lysine <=> [Dihydrolipoyllysine-residue succinyltransferase] S-succinyldihydrolipoyllysine + CO2 (R01700, EC 1.2.4.2). Catalysed by 2-oxoglutarate dehydrogenase E1 component: HETIRDRAFT_434486.
5. [Dihydrolipoyllysine-residue succinyltransferase] S-succinyldihydrolipoyllysine => Succinyl-CoA + Enzyme N6-(dihydrolipoyl)lysine. Succinyl-CoA + Enzyme N6-(dihydrolipoyl)lysine <=> CoA + [Dihydrolipoyllysine-residue succinyltransferase] S-succinyldihydrolipoyllysine (R02570, EC 2.3.1.61). Catalysed by 2-oxoglutarate dehydrogenase E2 component (dihydrolipoamide succinyltransferase): HETIRDRAFT_411257.
6. Enzyme N6-(dihydrolipoyl)lysine => Enzyme N6-(lipoyl)lysine. Enzyme N6-(dihydrolipoyl)lysine + NAD+ <=> Enzyme N6-(lipoyl)lysine + NADH + H+ (R07618, EC 1.8.1.4). Catalysed by dihydrolipoyl dehydrogenase: HETIRDRAFT_440676.
7. Succinyl-CoA <=> Succinate. GTP + Succinate + CoA <=> GDP + Orthophosphate + Succinyl-CoA (R00432, EC 6.2.1.4). Catalysed by succinyl-CoA synthetase alpha subunit: HETIRDRAFT_59461; succinyl-CoA synthetase beta subunit: HETIRDRAFT_437981. Alternatively: ITP + Succinate + CoA <=> IDP + Orthophosphate + Succinyl-CoA (R00727, EC 6.2.1.4). Catalysed by succinyl-CoA synthetase alpha subunit: HETIRDRAFT_59461; succinyl-CoA synthetase beta subunit: HETIRDRAFT_437981.
8. Succinate <=> Fumarate. Quinone + Succinate <=> Hydroquinone + Fumarate (R02164, EC 1.3.5.1). Catalysed by succinate dehydrogenase (ubiquinone) flavoprotein subunit: HETIRDRAFT_379356; succinate dehydrogenase (ubiquinone) iron-sulfur subunit: HETIRDRAFT_481926; succinate dehydrogenase (ubiquinone) cytochrome b560 subunit: HETIRDRAFT_473761; succinate dehydrogenase (ubiquinone) membrane anchor subunit: HETIRDRAFT_65732.
9. Fumarate <=> (S)-Malate. (S)-Malate <=> Fumarate + H2O (R01082, EC 4.2.1.2). Catalysed by fumarate hydratase, class II: HETIRDRAFT_153879.
10. (S)-Malate <=> Oxaloacetate. (S)-Malate + NAD+ <=> Oxaloacetate + NADH + H+ (R00342, EC 1.1.1.37). Catalysed by malate dehydrogenase: MDH1 (HETIRDRAFT_146994), MDH2 (HETIRDRAFT_155703).

[Reaction sequence 4]
1. Acetyl-CoA + Oxaloacetate <=> Citrate. Reaction R00351 (HETIRDRAFT_157258, HETIRDRAFT_450643), as in step 1 of reaction sequence 3.
2. Citrate => cis-Aconitate. Reaction R01325 (HETIRDRAFT_386589), as in step 2 of reaction sequence 3.
3. cis-Aconitate => Isocitrate. Reaction R01900 (HETIRDRAFT_386589), as in step 2 of reaction sequence 3.
4. Isocitrate => Glyoxylate. Isocitrate <=> Succinate + Glyoxylate (R00479, EC 4.1.3.1). Catalysed by isocitrate/methylisocitrate lyase: ICL2 (HETIRDRAFT_58807), ICL3 (HETIRDRAFT_65122).
5. Acetyl-CoA + Glyoxylate <=> (S)-Malate. (S)-Malate + CoA <=> Acetyl-CoA + H2O + Glyoxylate (R00472, EC 2.3.3.9). Catalysed by malate synthase: HETIRDRAFT_427649.
6. (S)-Malate <=> Oxaloacetate. Reaction R00342 (MDH1, MDH2), as in step 10 of reaction sequence 3.

[Reaction sequence 5]
1. Glycine + Lipoylprotein <=> [Protein]-S8-aminomethyldihydrolipoyllysine + CO2 (R03425, EC 1.4.4.2). Catalysed by glycine cleavage system P protein (glycine dehydrogenase): HETIRDRAFT_305989.
2. [Protein]-S8-aminomethyldihydrolipoyllysine + Tetrahydrofolate <=> Dihydrolipoylprotein + 5,10-Methylenetetrahydrofolate + Ammonia (R04125, EC 2.1.2.10). Catalysed by glycine cleavage system T protein (aminomethyltransferase): HETIRDRAFT_103954.
3. Dihydrolipoylprotein => Lipoylprotein. Dihydrolipoylprotein + NAD+ <=> Lipoylprotein + NADH + H+ (R03815, EC 1.8.1.4). Catalysed by dihydrolipoyl dehydrogenase: HETIRDRAFT_440676.
4. From the substrate of step 2: Glycine + Tetrahydrofolate => Ammonia + 5,10-Methylenetetrahydrofolate. Glycine + Tetrahydrofolate + NAD+ <=> 5,10-Methylenetetrahydrofolate + Ammonia + CO2 + NADH + H+ (R01221, EC 1.4.1.27). Catalysed by glycine cleavage system P protein (glycine dehydrogenase): HETIRDRAFT_305989; dihydrolipoyl dehydrogenase: HETIRDRAFT_440676; glycine cleavage system T protein (aminomethyltransferase): HETIRDRAFT_103954; glycine cleavage system H protein: HETIRDRAFT_308461.

[Reaction sequence 6 (genes listed for only part of it)]
1. CO2 + D-Ribulose 1,5-bisphosphate => 3-Phospho-D-glycerate. Reaction R00024.
2. 3-Phospho-D-glycerate <=> 3-Phospho-D-glyceroyl phosphate. Reaction R01512 (HETIRDRAFT_407577), as in step 7 of reaction sequence 2.
3. 3-Phospho-D-glyceroyl phosphate <=> D-Glyceraldehyde 3-phosphate. Reaction R01061 (gpd), as in step 6 of reaction sequence 2.
4. D-Glyceraldehyde 3-phosphate <=> Glycerone phosphate. Reaction R01015 (HETIRDRAFT_461226), as in step 5 of reaction sequence 2.
5. D-Glyceraldehyde 3-phosphate + Glycerone phosphate <=> D-Fructose 1,6-bisphosphate. Reaction R01068 (HETIRDRAFT_317352, HETIRDRAFT_410210, HETIRDRAFT_453203), as in step 4 of reaction sequence 2.
6. D-Fructose 1,6-bisphosphate => D-Fructose 6-phosphate. D-Fructose 1,6-bisphosphate + H2O <=> D-Fructose 6-phosphate + Orthophosphate (R00762, EC 3.1.3.11). Catalysed by fructose-1,6-bisphosphatase I: HETIRDRAFT_414892.
7. D-Fructose 6-phosphate + D-Glyceraldehyde 3-phosphate <=> D-Erythrose 4-phosphate + D-Xylulose 5-phosphate. Reaction R01067 (HETIRDRAFT_379532), as in step 8 of reaction sequence 1.
8. D-Erythrose 4-phosphate + Glycerone phosphate => Sedoheptulose 1,7-bisphosphate. Sedoheptulose 1,7-bisphosphate <=> Glycerone phosphate + D-Erythrose 4-phosphate (R01829, EC 4.1.2.13). Catalysed by fructose-bisphosphate aldolase, class I: HETIRDRAFT_317352; fructose-bisphosphate aldolase, class II: HETIRDRAFT_410210, HETIRDRAFT_453203.
9. From the product of step 7: D-Erythrose 4-phosphate + D-Fructose 6-phosphate <=> Sedoheptulose 7-phosphate + D-Glyceraldehyde 3-phosphate. Reaction R08575 (HETIRDRAFT_461201, HETIRDRAFT_481526), as in step 7 of reaction sequence 1.
10. From the product of step 8: Sedoheptulose 1,7-bisphosphate => Sedoheptulose 7-phosphate. Reaction R01845.
11. Sedoheptulose 7-phosphate + D-Glyceraldehyde 3-phosphate <=> D-Ribose 5-phosphate + D-Xylulose 5-phosphate. Reaction R01641 (HETIRDRAFT_379532), as in step 6 of reaction sequence 1.
12. D-Ribose 5-phosphate <=> D-Ribulose 5-phosphate. Reaction R01056 (HETIRDRAFT_56477), as in step 5 of reaction sequence 1.
13. From the product of step 11: D-Xylulose 5-phosphate <=> D-Ribulose 5-phosphate. Reaction R01529 (HETIRDRAFT_469359), as in step 4 of reaction sequence 1.
14. D-Ribulose 5-phosphate => D-Ribulose 1,5-bisphosphate. Reaction R01523.

[Reaction sequence 7 (genes listed for only part of it)]
1. D-Ribulose 1,5-bisphosphate => 2-Phosphoglycolate + 3-Phospho-D-glycerate. Reaction R03140.
2. 2-Phosphoglycolate => Glycolate. Reaction R01334.
3. Glycolate + Oxygen => Glyoxylate + Hydrogen peroxide. Reaction R00475.
4. Hydrogen peroxide => Oxygen. 2 Hydrogen peroxide <=> Oxygen + 2 H2O (R00009, EC 1.11.1.6). Catalysed by catalase: HETIRDRAFT_148857, HETIRDRAFT_41330, HETIRDRAFT_64639.
5. From the product of step 3: Glyoxylate + L-Glutamate => 2-Oxoglutarate + Glycine. Glycine + 2-Oxoglutarate <=> Glyoxylate + L-Glutamate (R00372, EC 2.6.1.44). Catalysed by alanine-glyoxylate transaminase / serine-glyoxylate transaminase / serine-pyruvate transaminase: AGT1 (HETIRDRAFT_142962).
- Alternative to step 5: Glyoxylate => Glycine. L-Alanine + Glyoxylate <=> Pyruvate + Glycine (R00369, EC 2.6.1.44). Catalysed by alanine-glyoxylate transaminase / serine-glyoxylate transaminase / serine-pyruvate transaminase: AGT1.
6. Glycine => L-Serine. 5,10-Methylenetetrahydrofolate + Glycine + H2O <=> Tetrahydrofolate + L-Serine (R00945, EC 2.1.2.1). Catalysed by glycine hydroxymethyltransferase: HETIRDRAFT_442258.
7. L-Serine + Glyoxylate <=> Hydroxypyruvate + Glycine (R00588, EC 2.6.1.45). Catalysed by alanine-glyoxylate transaminase / serine-glyoxylate transaminase / serine-pyruvate transaminase: AGT1.
8. Hydroxypyruvate => D-Glycerate. Reaction R01388 or R01392.
9. D-Glycerate => 3-Phospho-D-glycerate. ATP + D-Glycerate <=> ADP + 3-Phospho-D-glycerate (R01514, EC 2.7.1.31). Catalysed by D-glycerate 3-kinase: HETIRDRAFT_14326.
10. From the product of step 7: Glycine => Ammonia. Reaction R01221 (HETIRDRAFT_305989, HETIRDRAFT_440676, HETIRDRAFT_103954, HETIRDRAFT_308461), as in step 4 of reaction sequence 5.

[Reaction sequence 8 (genes listed for only part of it)]
1. Propanoyl-CoA => Propenoyl-CoA. Propanoyl-CoA + Oxygen <=> Propenoyl-CoA + Hydrogen peroxide (R12356, EC 1.3.3.6). Catalysed by acyl-CoA oxidase: HETIRDRAFT_435195, HETIRDRAFT_53722.
2. Propenoyl-CoA => 3-Hydroxypropionyl-CoA. 3-Hydroxypropionyl-CoA <=> Propenoyl-CoA + H2O (R03045, EC 4.2.1.17, 4.2.1.-). Catalysed by enoyl-CoA hydratase: HETIRDRAFT_418283; multifunctional beta-oxidation protein: HETIRDRAFT_458625.
3. 3-Hydroxypropionyl-CoA => 3-Hydroxypropanoate. 3-Hydroxypropanoate + CoA <=> 3-Hydroxypropionyl-CoA + H2O (R03158, EC 3.1.2.4). Catalysed by 3-hydroxyisobutyryl-CoA hydrolase: HETIRDRAFT_407893.
4. 3-Hydroxypropanoate => 3-Oxopropanoate. Reaction R01608.
5. 3-Oxopropanoate => Acetyl-CoA. 3-Oxopropanoate + CoA + NAD+ <=> Acetyl-CoA + CO2 + NADH + H+ (R00705, EC 1.2.1.18, 1.2.1.27). Catalysed by malonate-semialdehyde dehydrogenase (acetylating) / methylmalonate-semialdehyde dehydrogenase: HETIRDRAFT_305451. Alternatively: 3-Oxopropanoate + CoA + NADP+ <=> Acetyl-CoA + CO2 + NADPH + H+ (R00706, EC 1.2.1.18). Catalysed by malonate-semialdehyde dehydrogenase (acetylating) / methylmalonate-semialdehyde dehydrogenase: HETIRDRAFT_305451.

[Reaction sequence 9 (genes listed for only part of it)]
1. Phosphoenolpyruvate => Oxaloacetate. Reaction R00345.
2. Oxaloacetate <=> L-Aspartate. L-Aspartate + 2-Oxoglutarate <=> Oxaloacetate + L-Glutamate (R00355, EC 2.6.1.1). Catalysed by aspartate aminotransferase, cytoplasmic: HETIRDRAFT_414741; aspartate aminotransferase, mitochondrial: HETIRDRAFT_437828.
3. L-Aspartate <=> Oxaloacetate. Reaction R00355 (HETIRDRAFT_414741, HETIRDRAFT_437828), as in step 2 of reaction sequence 9.
4. Oxaloacetate <=> (S)-Malate. Reaction R00342 (MDH1, MDH2), as in step 10 of reaction sequence 3.
5. (S)-Malate <=> Pyruvate. (S)-Malate + NAD+ <=> Pyruvate + CO2 + NADH + H+ (R00214, EC 1.1.1.38). Catalysed by malate dehydrogenase (oxaloacetate-decarboxylating): HETIRDRAFT_307063.
6. Pyruvate <=> L-Alanine. L-Alanine + 2-Oxoglutarate <=> Pyruvate + L-Glutamate (R00258, EC 2.6.1.2). Catalysed by alanine transaminase: HETIRDRAFT_388676.
7. L-Alanine <=> Pyruvate. Reaction R00258 (HETIRDRAFT_388676), as in step 6 of reaction sequence 9.
8. Pyruvate => Phosphoenolpyruvate. Reaction R00206.

[Reaction sequence 10 (genes listed for only part of it)]
1. 3-Phospho-D-glycerate => 3-Phosphonooxypyruvate. 3-Phospho-D-glycerate + NAD+ <=> 3-Phosphonooxypyruvate + NADH + H+ (R01513, EC 1.1.1.95). Catalysed by D-3-phosphoglycerate dehydrogenase / 2-oxoglutarate reductase: HETIRDRAFT_431764.
2. 3-Phosphonooxypyruvate => O-Phospho-L-serine. O-Phospho-L-serine + 2-Oxoglutarate <=> 3-Phosphonooxypyruvate + L-Glutamate (R04173, EC 2.6.1.52). Catalysed by phosphoserine aminotransferase: HETIRDRAFT_44105.
3. O-Phospho-L-serine => L-Serine. Reaction R00582.

[Further reactions]
- Crotonoyl-CoA <=> (S)-3-Hydroxybutanoyl-CoA. (S)-3-Hydroxybutanoyl-CoA <=> Crotonoyl-CoA + H2O (R03026, EC 4.2.1.17). Catalysed by enoyl-CoA hydratase: HETIRDRAFT_418283.
- Acetoacetyl-CoA <=> Acetyl-CoA. 2 Acetyl-CoA <=> CoA + Acetoacetyl-CoA (R00238, EC 2.3.1.9). Catalysed by acetyl-CoA C-acetyltransferase: HETIRDRAFT_408465.
- Pyruvate => Oxaloacetate. ATP + Pyruvate + HCO3- <=> ADP + Orthophosphate + Oxaloacetate (R00344, EC 6.4.1.1). Catalysed by pyruvate carboxylase: HETIRDRAFT_435488.
- Acetate => Acetyl-CoA. ATP + Acetate + CoA <=> AMP + Diphosphate + Acetyl-CoA (R00235, EC 6.2.1.1). Catalysed by acetyl-CoA synthetase: ACS (HETIRDRAFT_52436).
- Glycerone => Glycerone phosphate. ATP + Glycerone <=> ADP + Glycerone phosphate (R01011, EC 2.7.1.29). Catalysed by triose/dihydroxyacetone kinase / FAD-AMP lyase (cyclizing): HETIRDRAFT_122126, HETIRDRAFT_64180.
- Oxaloacetate => Phosphoenolpyruvate. ATP + Oxaloacetate <=> ADP + Phosphoenolpyruvate + CO2 (R00341, EC 4.1.1.49). Catalysed by phosphoenolpyruvate carboxykinase (ATP): HETIRDRAFT_440295.
- (S)-Malate <=> Pyruvate + CO2. (S)-Malate + NADP+ <=> Pyruvate + CO2 + NADPH + H+ (R00216, EC 1.1.1.40). Catalysed by malate dehydrogenase (oxaloacetate-decarboxylating)(NADP+): HETIRDRAFT_420722, HETIRDRAFT_51829.
- O-Acetyl-L-serine + Hydrogen sulfide => L-Cysteine. O-Acetyl-L-serine + Hydrogen sulfide <=> L-Cysteine + Acetate (R00897, EC 2.5.1.47). Catalysed by cysteine synthase: HETIRDRAFT_320062, HETIRDRAFT_384970; O-acetylhomoserine/O-acetylserine sulfhydrylase: HETIRDRAFT_429979.
- D-Ribose 5-phosphate <=> 5-Phospho-alpha-D-ribose 1-diphosphate. ATP + D-Ribose 5-phosphate <=> AMP + 5-Phospho-alpha-D-ribose 1-diphosphate (R01049, EC 2.7.6.1). Catalysed by ribose-phosphate pyrophosphokinase: HETIRDRAFT_306605, HETIRDRAFT_407396.
- 2-Methylcitrate => (Z)-But-2-ene-1,2,3-tricarboxylate. 2-Methylcitrate <=> (Z)-But-2-ene-1,2,3-tricarboxylate + H2O (R04424, EC 4.2.1.79). Catalysed by 2-methylcitrate dehydratase: HETIRDRAFT_452365.
- Pyruvate => Acetyl-CoA. Pyruvate + CoA + NAD+ <=> Acetyl-CoA + CO2 + NADH + H+ (R00209, EC 1.2.1.104). Catalysed by pyruvate dehydrogenase E1 component subunit alpha: HETIRDRAFT_471745; pyruvate dehydrogenase E1 component subunit beta: HETIRDRAFT_123706; dihydrolipoyl dehydrogenase: HETIRDRAFT_440676; pyruvate dehydrogenase E2 component (dihydrolipoyllysine-residue acetyltransferase): HETIRDRAFT_413641.
- Butanoyl-CoA => Crotonoyl-CoA. Butanoyl-CoA + FAD <=> FADH2 + Crotonoyl-CoA (R01175, EC 1.3.3.6). Catalysed by acyl-CoA oxidase: HETIRDRAFT_435195, HETIRDRAFT_53722.
- (S)-3-Hydroxybutanoyl-CoA <=> Acetoacetyl-CoA. (S)-3-Hydroxybutanoyl-CoA + NADP+ <=> Acetoacetyl-CoA + NADPH + H+ (R01976, EC 1.1.1.157). Catalysed by 3-hydroxybutyryl-CoA dehydrogenase: HETIRDRAFT_456302.
- 2-Oxoglutarate => Succinyl-CoA. 2-Oxoglutarate + CoA + NAD+ <=> Succinyl-CoA + CO2 + NADH + H+ (R08549, EC 1.2.1.105). Catalysed by 2-oxoglutarate dehydrogenase E1 component: HETIRDRAFT_434486; dihydrolipoyl dehydrogenase: HETIRDRAFT_440676; 2-oxoglutarate dehydrogenase E2 component (dihydrolipoamide succinyltransferase): HETIRDRAFT_411257.
- alpha-D-Glucose 6-phosphate <=> beta-D-Fructose 6-phosphate (R02740, EC 5.3.1.9). Catalysed by glucose-6-phosphate isomerase: HETIRDRAFT_157649, HETIRDRAFT_163029, HETIRDRAFT_446210, HETIRDRAFT_453814.
- L-Serine => Ammonia + Pyruvate. L-Serine <=> Pyruvate + Ammonia (R00220, EC 4.3.1.17, 4.3.1.19). Catalysed by threonine dehydratase: HETIRDRAFT_459408; L-serine/L-threonine ammonia-lyase: HETIRDRAFT_438326.
- Formate => CO2. Formate + NAD+ <=> H+ + CO2 + NADH (R00519, EC 1.17.1.9). Catalysed by formate dehydrogenase: HETIRDRAFT_380119, HETIRDRAFT_440513, HETIRDRAFT_449746.
- D-Gluconic acid => 6-Phospho-D-gluconate. ATP + D-Gluconic acid <=> ADP + 6-Phospho-D-gluconate (R01737, EC 2.7.1.12). Catalysed by gluconokinase: HETIRDRAFT_431282.
- Formaldehyde => Formate. S-Formylglutathione + H2O <=> Formate + Glutathione (R00527, EC 3.1.2.12). Catalysed by S-formylglutathione hydrolase: HETIRDRAFT_30690.
- Formaldehyde => Formate. S-(Hydroxymethyl)glutathione + NAD+ <=> S-Formylglutathione + NADH + H+ (R06983, EC 1.1.1.284). Catalysed by S-(hydroxymethyl)glutathione dehydrogenase / alcohol dehydrogenase: HETIRDRAFT_439094.
- Methanol => Formaldehyde. Methanol + Oxygen <=> Formaldehyde + Hydrogen peroxide (R00608, EC 1.1.3.13). Catalysed by alcohol oxidase: gor6 (HETIRDRAFT_102327), gor3 (HETIRDRAFT_181240), gor15 (HETIRDRAFT_48370).
- Formamide => Formate + Ammonia. Formamide + H2O <=> Formate + Ammonia (R00524, EC 3.5.1.49). Catalysed by formamidase: HETIRDRAFT_315982.
- D-Glucono-1,5-lactone => D-Gluconic acid. D-Glucono-1,5-lactone + H2O <=> D-Gluconic acid (R01519, EC 3.1.1.17). Catalysed by gluconolactonase: HETIRDRAFT_430154.

This pathway is Carbon metabolism - Heterobasidion irregulare.
KEGG pathway hir01200
Class: Pathway map

Carbon metabolism is the most basic aspect of life. This map presents an overall view of central carbon metabolism, where the number of carbons is shown for each compound denoted by a circle, excluding a cofactor (CoA, CoM, THF, or THMPT) that is replaced by an asterisk. The map contains carbon utilization pathways of glycolysis (map00010), pentose phosphate pathway (map00030), and citrate cycle (map00020), and six known carbon fixation pathways (map00710 and map00720) as well as some pathways of methane metabolism (map00680). The six carbon fixation pathways are: (1) reductive pentose phosphate cycle (Calvin cycle) in plants and cyanobacteria that perform oxygenic photosynthesis, (2) reductive citrate cycle in photosynthetic green sulfur bacteria and some chemolithoautotrophs, (3) 3-hydroxypropionate bi-cycle in photosynthetic green nonsulfur bacteria, two variants of 4-hydroxybutyrate pathways in Crenarchaeota called (4) hydroxypropionate-hydroxybutyrate cycle and (5) dicarboxylate-hydroxybutyrate cycle, and (6) reductive acetyl-CoA pathway in methanogenic bacteria.

[Modules complete in this genome]
- Citrate cycle, first carbon oxidation, oxaloacetate => 2-oxoglutarate (M00010)
- Citrate cycle, second carbon oxidation, 2-oxoglutarate => oxaloacetate (M00011)
- Glyoxylate cycle (M00012)
- Glycolysis, core module involving three-carbon compounds (M00002)
- Pentose phosphate pathway (Pentose phosphate cycle) (M00004)
- PRPP biosynthesis, ribose-5P => PRPP (M00005)
- Pentose phosphate pathway, oxidative phase, glucose-6P => ribulose-5P (M00006)
- Glycolysis (Embden-Meyerhof pathway), glucose => pyruvate (M00001)
- Pentose phosphate pathway, non-oxidative phase, fructose-6P => ribose-5P (M00007)
- Citrate cycle (TCA cycle, Krebs cycle) (M00009)
- Glycine cleavage system (M00621)
- Pyruvate oxidation, pyruvate => acetyl-CoA (M00307)
